# Nucleotide metabolism - Collimonas pratensis
KEGG pathway cpra01232
Organism: Collimonas pratensis (Prokaryotes > Bacteria > Betaproteobacteria > Collimonas)
Derived from the reference map by orthology, which does not show that the pathway is active here.
Class: Pathway map

## Deoxyribonucleotide biosynthesis, ADP/GDP/CDP/UDP => dATP/dGTP/dCTP/dUTP (module M00053, complete in this genome)
1) ADP => dADP. dADP + Thioredoxin disulfide + H2O <=> Thioredoxin + ADP (R02017, EC 1.17.4.1). Catalysed by ribonucleoside-diphosphate reductase alpha chain: CPter91_4842; ribonucleoside-diphosphate reductase beta chain: CPter91_4841.
2) dADP <=> dATP. ATP + dADP <=> ADP + dATP (R01137, EC 2.7.4.6). Catalysed by nucleoside-diphosphate kinase: CPter91_2478.
3) New starting compound: GDP => dGDP. dGDP + Thioredoxin disulfide + H2O <=> GDP + Thioredoxin (R02019, EC 1.17.4.1). Catalysed by ribonucleoside-diphosphate reductase alpha chain: CPter91_4842; ribonucleoside-diphosphate reductase beta chain: CPter91_4841.
4) dGDP <=> dGTP. ATP + dGDP <=> ADP + dGTP (R01857, EC 2.7.4.6). Catalysed by nucleoside-diphosphate kinase: CPter91_2478.
5) New starting compound: CDP => dCDP. dCDP + Thioredoxin disulfide + H2O <=> Thioredoxin + CDP (R02024, EC 1.17.4.1). Catalysed by ribonucleoside-diphosphate reductase alpha chain: CPter91_4842; ribonucleoside-diphosphate reductase beta chain: CPter91_4841.
6) dCDP <=> dCTP. ATP + dCDP <=> ADP + dCTP (R02326, EC 2.7.4.6). Catalysed by nucleoside-diphosphate kinase: CPter91_2478.
7) New starting compound: UDP <=> dUDP. dUDP + Thioredoxin disulfide + H2O <=> Thioredoxin + UDP (R02018, EC 1.17.4.1). Catalysed by ribonucleoside-diphosphate reductase alpha chain: CPter91_4842; ribonucleoside-diphosphate reductase beta chain: CPter91_4841.
8) dUDP <=> dUTP. ATP + dUDP <=> ADP + dUTP (R02331, EC 2.7.4.6). Catalysed by nucleoside-diphosphate kinase: CPter91_2478.

## Pyrimidine deoxyribonucleotide biosynthesis, UDP => dTTP (module M00938, complete in this genome)
1) UDP <=> dUDP. Reaction R02018 (CPter91_4842, CPter91_4841), as in step 7 of module M00053.
2) dUDP <=> dUTP. Reaction R02331 (CPter91_2478), as in step 8 of module M00053.
3) dUTP => dUMP. dUTP + H2O <=> dUMP + Diphosphate (R02100, EC 3.6.1.23). Catalysed by dUTP diphosphatase: dut (CPter91_1206).
4) dUMP => dTMP. dUMP + 5,10-Methylenetetrahydrofolate <=> Dihydrofolate + dTMP (R02101, EC 2.1.1.45). Catalysed by thymidylate synthase: thyA (CPter91_3541).
5) dTMP => dTDP. ATP + dTMP <=> ADP + dTDP (R02094, EC 2.7.4.9). Catalysed by dTMP kinase: tmk (CPter91_2375).
6) dTDP <=> dTTP. ATP + dTDP <=> ADP + dTTP (R02093, EC 2.7.4.6). Catalysed by nucleoside-diphosphate kinase: CPter91_2478.

## Guanine ribonucleotide biosynthesis, IMP => GDP,GTP (module M00050, complete in this genome)
1) IMP => Xanthosine 5'-phosphate. IMP + NAD+ + H2O <=> Xanthosine 5'-phosphate + NADH + H+ (R01130, EC 1.1.1.205). Catalysed by IMP dehydrogenase: guaB (CPter91_3664).
2) Xanthosine 5'-phosphate => GMP. ATP + Xanthosine 5'-phosphate + Ammonia <=> AMP + Diphosphate + GMP (R01230, EC 6.3.5.2). Catalysed by GMP synthase (glutamine-hydrolysing): guaA (CPter91_3663). Alternatively: ATP + Xanthosine 5'-phosphate + L-Glutamine + H2O <=> AMP + Diphosphate + GMP + L-Glutamate (R01231, EC 6.3.5.2). Catalysed by GMP synthase (glutamine-hydrolysing): guaA.
3) GMP <=> GDP. ATP + GMP <=> ADP + GDP (R00332, EC 2.7.4.8). Catalysed by guanylate kinase: gmk (CPter91_2961).
4) GDP <=> GTP. ATP + GDP <=> ADP + GTP (R00330, EC 2.7.4.6). Catalysed by nucleoside-diphosphate kinase: CPter91_2478.

## Pyrimidine ribonucleotide biosynthesis, UMP => UDP/UTP,CDP/CTP (module M00052, complete in this genome)
1) UMP <=> UDP. ATP + UMP <=> ADP + UDP (R00158, EC 2.7.4.22). Catalysed by uridylate kinase: pyrH (CPter91_3692).
2) UDP <=> UTP. ATP + UDP <=> ADP + UTP (R00156, EC 2.7.4.6). Catalysed by nucleoside-diphosphate kinase: CPter91_2478.
3) UTP => CTP. ATP + UTP + Ammonia <=> ADP + Orthophosphate + CTP (R00571, EC 6.3.4.2). Catalysed by CTP synthase: pyrG (CPter91_3792). Alternatively: ATP + UTP + L-Glutamine + H2O <=> ADP + Orthophosphate + CTP + L-Glutamate (R00573, EC 6.3.4.2). Catalysed by CTP synthase: pyrG.
4) CTP <=> CDP. ATP + CDP <=> ADP + CTP (R00570, EC 2.7.4.6). Catalysed by nucleoside-diphosphate kinase: CPter91_2478.

## Adenine ribonucleotide degradation, AMP => Urate (module M00958, complete in this genome)
1) AMP => IMP. Reaction R00181. No gene is listed for this step.
2) IMP => Inosine. IMP + H2O <=> Inosine + Orthophosphate (R01126, EC 3.1.3.5). Catalysed by 5'-nucleotidase: CPter91_0991, CPter91_5084; 5'/3'-nucleotidase: surE (CPter91_2471).
3) From the substrate of step 1: AMP => Adenosine. AMP + H2O <=> Adenosine + Orthophosphate (R00183, EC 3.1.3.5). Catalysed by 5'-nucleotidase: CPter91_0991, CPter91_5084; 5'/3'-nucleotidase: surE.
4) Adenosine => Inosine. Adenosine + H2O <=> Inosine + Ammonia (R01560, EC 3.5.4.4). Catalysed by purine-nucleoside/S-methyl-5'-thioadenosine phosphorylase / adenosine deaminase: CPter91_2315.
5) Inosine <=> Hypoxanthine. Inosine + Orthophosphate <=> Hypoxanthine + alpha-D-Ribose 1-phosphate (R01863, EC 2.4.2.1). Catalysed by purine-nucleoside/S-methyl-5'-thioadenosine phosphorylase / adenosine deaminase: CPter91_2315; purine/pyrimidine-nucleoside phosphorylase: CPter91_1245.
6) Hypoxanthine => Xanthine. Hypoxanthine + NAD+ + H2O <=> Xanthine + NADH + H+ (R01768, EC 1.17.1.4). Catalysed by xanthine dehydrogenase small subunit: xdhA (CPter91_5150); xanthine dehydrogenase large subunit: xdhB (CPter91_5151).
7) Xanthine => Urate. Xanthine + NAD+ + H2O <=> Urate + NADH + H+ (R02103, EC 1.17.1.4). Catalysed by xanthine dehydrogenase small subunit: xdhA; xanthine dehydrogenase large subunit: xdhB.

## Adenine ribonucleotide biosynthesis, IMP => ADP,ATP (module M00049, complete in this genome)
1) IMP => N6-(1,2-Dicarboxyethyl)-AMP. GTP + IMP + L-Aspartate <=> GDP + Orthophosphate + N6-(1,2-Dicarboxyethyl)-AMP (R01135, EC 6.3.4.4). Catalysed by adenylosuccinate synthase: purA (CPter91_2493).
2) N6-(1,2-Dicarboxyethyl)-AMP => AMP. N6-(1,2-Dicarboxyethyl)-AMP <=> Fumarate + AMP (R01083, EC 4.3.2.2). Catalysed by adenylosuccinate lyase: purB (CPter91_0889).
3) AMP <=> ADP. ATP + AMP <=> 2 ADP (R00127, EC 2.7.4.3). Catalysed by adenylate kinase: adk (CPter91_3854).
4) ADP <=> ATP. ATP + NDP <=> ADP + Nucleoside triphosphate (R00331, EC 2.7.4.6). Catalysed by nucleoside-diphosphate kinase: CPter91_2478.

## Guanine ribonucleotide degradation, GMP => Urate (module M00959, complete in this genome)
1) GMP => Guanosine. GMP + H2O <=> Guanosine + Orthophosphate (R01227, EC 3.1.3.5). Catalysed by 5'-nucleotidase: CPter91_0991, CPter91_5084; 5'/3'-nucleotidase: surE.
2) Guanosine <=> Guanine. Guanosine + Orthophosphate <=> Guanine + alpha-D-Ribose 1-phosphate (R02147, EC 2.4.2.1). Catalysed by purine-nucleoside/S-methyl-5'-thioadenosine phosphorylase / adenosine deaminase: CPter91_2315; purine/pyrimidine-nucleoside phosphorylase: CPter91_1245.
3) Guanine => Xanthine. Guanine + H2O <=> Xanthine + Ammonia (R01676, EC 3.5.4.3). Catalysed by guanine deaminase: guaD (CPter91_5153).
4) Xanthine => Urate. Reaction R02103 (xdhA, xdhB), as in step 7 of module M00958.

## Further reactions
AMP => Adenine. AMP + H2O <=> Adenine + D-Ribose 5-phosphate (R00182, EC 3.2.2.4). Catalysed by AMP nucleosidase: amn (CPter91_0576).
Adenine => Hypoxanthine. Adenine + H2O <=> Hypoxanthine + Ammonia (R01244, EC 3.5.4.2). Catalysed by adenine deaminase: add (CPter91_3577).
dGTP => Deoxyguanosine. dGTP + H2O <=> Deoxyguanosine + Triphosphate (R01856, EC 3.1.5.1). Catalysed by dGTPase: dgt (CPter91_0539).
dGMP => Deoxyguanosine. dGMP + H2O <=> Deoxyguanosine + Orthophosphate (R01968, EC 3.1.3.5). Catalysed by 5'-nucleotidase: CPter91_0991, CPter91_5084; 5'/3'-nucleotidase: surE.
dGMP <=> dGDP. ATP + dGMP <=> ADP + dGDP (R02090, EC 2.7.4.8). Catalysed by guanylate kinase: gmk.
Cytosine => Uracil. Cytosine + H2O <=> Uracil + Ammonia (R00974, EC 3.5.4.1). Catalysed by cytosine/creatinine deaminase: CPter91_1423.
Uracil => UMP. UMP + Diphosphate <=> Uracil + 5-Phospho-alpha-D-ribose 1-diphosphate (R00966, EC 2.4.2.9). Catalysed by uracil phosphoribosyltransferase: upp (CPter91_1983); pyrimidine operon attenuation protein / uracil phosphoribosyltransferase: CPter91_0926.
UMP => Uridine. UMP + H2O <=> Uridine + Orthophosphate (R00963, EC 3.1.3.5). Catalysed by 5'-nucleotidase: CPter91_0991, CPter91_5084; 5'/3'-nucleotidase: surE.
Uridine <=> Uracil. Uridine + Orthophosphate <=> Uracil + alpha-D-Ribose 1-phosphate (R01876, EC 2.4.2.2). Catalysed by purine/pyrimidine-nucleoside phosphorylase: CPter91_1245.
CMP => Cytidine. CMP + H2O <=> Cytidine + Orthophosphate (R00511, EC 3.1.3.5). Catalysed by 5'-nucleotidase: CPter91_0991, CPter91_5084; 5'/3'-nucleotidase: surE.
CMP <=> CDP. ATP + CMP <=> ADP + CDP (R00512, EC 2.7.4.25). Catalysed by CMP/dCMP kinase: cmk (CPter91_4595).
Cytidine <=> Cytosine. Cytidine + Orthophosphate <=> Cytosine + alpha-D-Ribose 1-phosphate (R02296, EC 2.4.2.2). Catalysed by purine/pyrimidine-nucleoside phosphorylase: CPter91_1245.
dUMP => dUDP. ATP + dUMP <=> ADP + dUDP (R02098, EC 2.7.4.9). Catalysed by dTMP kinase: tmk.
dUMP => Deoxyuridine. dUMP + H2O <=> Deoxyuridine + Orthophosphate (R02102, EC 3.1.3.5). Catalysed by 5'-nucleotidase: CPter91_0991, CPter91_5084; 5'/3'-nucleotidase: surE.
dCMP => Deoxycytidine. dCMP + H2O <=> Deoxycytidine + Orthophosphate (R01664, EC 3.1.3.5). Catalysed by 5'-nucleotidase: CPter91_0991, CPter91_5084; 5'/3'-nucleotidase: surE.
dCMP <=> dCDP. ATP + dCMP <=> ADP + dCDP (R01665, EC 2.7.4.25). Catalysed by CMP/dCMP kinase: cmk.
dCTP => dUTP. dCTP + H2O <=> dUTP + Ammonia (R02325, EC 3.5.4.13). Catalysed by dCTP deaminase: dcd (CPter91_3553).
dTMP => Thymidine. dTMP + H2O <=> Thymidine + Orthophosphate (R01569, EC 3.1.3.5). Catalysed by 5'-nucleotidase: CPter91_0991, CPter91_5084; 5'/3'-nucleotidase: surE.
Thymidine <=> Thymine. Thymidine + Orthophosphate <=> Thymine + 2-Deoxy-D-ribose 1-phosphate (R01570, EC 2.4.2.2). Catalysed by purine/pyrimidine-nucleoside phosphorylase: CPter91_1245.
dTTP => dTMP. dTTP + H2O <=> dTMP + Diphosphate (R11323, EC 3.6.1.-). Catalysed by nucleoside triphosphate pyrophosphatase: maf (CPter91_1149).
Adenosine <=> AMP. ATP + Adenosine <=> ADP + AMP (R00185, EC 2.7.1.20). Catalysed by adenosine kinase: CPter91_0898.
Adenosine <=> Adenine. Adenosine + Orthophosphate <=> Adenine + alpha-D-Ribose 1-phosphate (R01561, EC 2.4.2.1). Catalysed by purine-nucleoside/S-methyl-5'-thioadenosine phosphorylase / adenosine deaminase: CPter91_2315; purine/pyrimidine-nucleoside phosphorylase: CPter91_1245.
Xanthosine 5'-phosphate => Xanthosine. Xanthosine 5'-phosphate + H2O <=> Xanthosine + Orthophosphate (R02719, EC 3.1.3.5). Catalysed by 5'-nucleotidase: CPter91_0991, CPter91_5084; 5'/3'-nucleotidase: surE.
Xanthosine <=> Xanthine. Xanthosine + Orthophosphate <=> Xanthine + alpha-D-Ribose 1-phosphate (R02297, EC 2.4.2.1). Catalysed by purine/pyrimidine-nucleoside phosphorylase: CPter91_1245.
UTP => UMP. UTP + H2O <=> UMP + Diphosphate (R00662, EC 3.6.1.-). Catalysed by nucleoside triphosphate pyrophosphatase: maf.
CTP => CMP. CTP + H2O <=> CMP + Diphosphate (R00515, EC 3.6.1.-). Catalysed by nucleoside triphosphate pyrophosphatase: maf.
XTP => Xanthosine 5'-phosphate. XTP + H2O <=> Xanthosine 5'-phosphate + Diphosphate (R02720, EC 3.6.1.66). Catalysed by XTP/dITP diphosphohydrolase: rdgB (CPter91_2379).
dIDP <=> dITP. ATP + dIDP <=> ADP + dITP (R03530, EC 2.7.4.6). Catalysed by nucleoside-diphosphate kinase: CPter91_2478.
dITP => 2'-Deoxyinosine 5'-phosphate. dITP + H2O <=> 2'-Deoxyinosine 5'-phosphate + Diphosphate (R03531, EC 3.6.1.66). Catalysed by XTP/dITP diphosphohydrolase: rdgB.
2'-Deoxyinosine 5'-phosphate => Deoxyinosine. 2'-Deoxyinosine 5'-phosphate + H2O <=> Deoxyinosine + Orthophosphate (R12958, EC 3.1.3.5). Catalysed by 5'-nucleotidase: CPter91_0991, CPter91_5084; 5'/3'-nucleotidase: surE.
IDP <=> ITP. ATP + IDP <=> ADP + ITP (R00722, EC 2.7.4.6). Catalysed by nucleoside-diphosphate kinase: CPter91_2478.
dAMP <=> dADP. ATP + dAMP <=> ADP + dADP (R01547, EC 2.7.4.3). Catalysed by adenylate kinase: adk.
dAMP => Deoxyadenosine. dAMP + H2O <=> Deoxyadenosine + Orthophosphate (R02088, EC 3.1.3.5). Catalysed by 5'-nucleotidase: CPter91_0991, CPter91_5084; 5'/3'-nucleotidase: surE.

## Modules complete in this genome
Adenine ribonucleotide biosynthesis, IMP => ADP,ATP (M00049)
Guanine ribonucleotide biosynthesis, IMP => GDP,GTP (M00050)
Pyrimidine ribonucleotide biosynthesis, UMP => UDP/UTP,CDP/CTP (M00052)
Deoxyribonucleotide biosynthesis, ADP/GDP/CDP/UDP => dATP/dGTP/dCTP/dUTP (M00053)
Pyrimidine deoxyribonucleotide biosynthesis, UDP => dTTP (M00938)
Guanine ribonucleotide degradation, GMP => Urate (M00959)
Adenine ribonucleotide degradation, AMP => Urate (M00958)
